Cardiolipin Biosynthesis CL(a-13:0/i-22:0/a-25:0/a-17:0) (SMP0048570, PW049477)

Organism: Homo sapiens
Category: Disease

Summary:
Cardiolipin (CL) is an important component of the inner mitochondrial membrane where it constitutes about 20% of the total lipid composition. It is essential for the optimal function of numerous enzymes that are involved in mitochondrial energy metabolism. (Wikipedia) Cardiolipin biosynthesis occurs mainly in the mitochondria, but there also exists an alternative synthesis route for CDP-diacylglycerol that takes place in the endoplasmic reticulum. This second route may supplement this pathway. All membrane-localized enzymes are coloured dark green in the image. First, dihydroxyacetone phosphate (or glycerone phosphate) from glycolysis is used by the cytosolic enzyme glycerol-3-phosphate dehydrogenase [NAD(+)] to synthesize sn-glycerol 3-phosphate. Second, the mitochondrial outer membrane enzyme glycerol-3-phosphate acyltransferase esterifies an acyl-group to the sn-1 position of sn-glycerol 3-phosphate to form 1-acyl-sn-glycerol 3-phosphate (lysophosphatidic acid or LPA). Third, the enzyme 1-acyl-sn-glycerol-3-phosphate acyltransferase converts LPA into phosphatidic acid (PA or 1,2-diacyl-sn-glycerol 3-phosphate) by esterifying an acyl-group to the sn-2 position of the glycerol backbone. PA is then transferred to the inner mitochondrial membrane to continue cardiolipin synthesis. Fourth, magnesium-dependent phosphatidate cytidylyltransferase catalyzes the conversion of PA into CDP-diacylglycerol. Fifth, CDP-diacylglycerol--glycerol-3-phosphate 3-phosphatidyltransferase synthesizes phosphatidylglycerophosphate (PGP). Sixth, phosphatidylglycerophosphatase and protein-tyrosine phosphatase dephosphorylates PGP to form phosphatidylglycerol (PG). Last, cardiolipin synthase catalyzes the synthesis of cardiolipin by transferring a phosphatidyl group from a second CDP-diacylglycerol to PG. It requires a divalent metal cation cofactor. Newly synthesized cardiolipins undergo remodeling, a process carried out by the enzyme tafazzin. A mutated tafazzin gene disrupts this post-synthetic remodeling and causes Barth syndrome (BTHS), an X-linked human disease (PMID: 16973164). BTHS patients seem to lack acyl specificity and consequently, many potential cardiolipin species can exist (PMID: 16226238).

Reactions:
1. NADH + Dihydroxyacetone phosphate + Hydrogen Ion => NAD + Glycerol 3-phosphate; enzyme: Glycerol-3-phosphate dehydrogenase [NAD(+)], cytoplasmic (GPD1)
2. Anteisotridecanoyl-CoA + Glycerol 3-phosphate => Coenzyme A + LPA(a-13:0/0:0); enzyme: Glycerol-3-phosphate acyltransferase 1, mitochondrial (GPAM)
3. LPA(a-13:0/0:0) + Isodocosanoyl-CoA => Coenzyme A + PA(a-13:0/i-22:0); enzyme: 1-acyl-sn-glycerol-3-phosphate acyltransferase epsilon (AGPAT5)
4. Cytidine triphosphate + PA(a-13:0/i-22:0) => CDP-DG(a-13:0/i-22:0) + Pyrophosphate; enzyme: Phosphatidate cytidylyltransferase 2 (CDS2); EC 2.7.7.41
5. CDP-DG(a-13:0/i-22:0) + Glycerol 3-phosphate => PGP(a-13:0/i-22:0) + Cytidine monophosphate; enzyme: CDP-diacylglycerol--glycerol-3-phosphate 3-phosphatidyltransferase, mitochondrial (PGS1); EC 2.7.8.5
6. PGP(a-13:0/i-22:0) + Water => PG(a-13:0/i-22:0) + Phosphate; enzyme: Phosphatidylglycerophosphatase and protein-tyrosine phosphatase 1 (PTPMT1)
7. PG(a-13:0/i-22:0) + CDP-DG(a-25:0/a-17:0) => Cytidine monophosphate + CL(a-13:0/i-22:0/a-25:0/a-17:0); enzyme: Cardiolipin synthase (CRLS1)

Linked pathways:
Glycolysis via Dihydroxyacetone phosphate

Proteins:
Phosphatidate cytidylyltransferase 2 (CDS2, O95674); Cardiolipin synthase (CRLS1, Q9UJA2); CDP-diacylglycerol--glycerol-3-phosphate 3-phosphatidyltransferase, mitochondrial (PGS1, Q32NB8); Glycerol-3-phosphate acyltransferase 1, mitochondrial (GPAM, Q9HCL2); Glycerol-3-phosphate dehydrogenase [NAD(+)], cytoplasmic (GPD1, P21695); Phosphatidylglycerophosphatase and protein-tyrosine phosphatase 1 (PTPMT1, Q8WUK0); 1-acyl-sn-glycerol-3-phosphate acyltransferase epsilon (AGPAT5, Q9NUQ2)

Metabolites:
Anteisotridecanoyl-CoA; CDP-DG(a-13:0/i-22:0); CDP-DG(a-25:0/a-17:0); CL(a-13:0/i-22:0/a-25:0/a-17:0); Coenzyme A; Cytidine monophosphate; Cytidine triphosphate; Dihydroxyacetone phosphate; Glycerol 3-phosphate; Hydrogen Ion; Isodocosanoyl-CoA; LPA(a-13:0/0:0); NAD; NADH; PA(a-13:0/i-22:0); PG(a-13:0/i-22:0); PGP(a-13:0/i-22:0); Phosphate; Pyrophosphate; Water

References:
PMID 16678169, PMID 21173190, PMID 22409430, PMID 18238778, PMID 16460752, PMID 24549054, PMID 7772607, PMID 14702039, PMID 17974005